One subsystem of Lactobacillus vini DSM 20605 (Tjmoutinho/Lactobacillus), a genome-scale metabolic model of Liquorilactobacillus vini DSM 20605: 7 reactions and 13 genes.
The model file names no subsystems; reactions are grouped by the subsystem or pathway that their identifiers have in BiGG, VMH, KEGG or MetaCyc, so a group may be only a fragment of its pathway.

1. (S)-2-Methyl-3-oxopropanoyl-CoA:pyruvate carboxyltransferase, EC 2.1.3.1
   Pyruvate + D-methylmalonyl-CoA ⇌ Oxaloacetate + Propionyl-CoA  (cytosol)
   Genes: 1133569_._3_._peg_._630

2. Malonyl-CoA:pyruvate carboxytransferase, EC 2.1.3.1
   Pyruvate + Malonyl-CoA ⇌ Acetyl-CoA + Oxaloacetate  (cytosol)
   Genes: 1133569_._3_._peg_._630

3. propanoyl-CoA:phosphate propanoyltransferase, EC 2.3.1.-, 2.3.1.222, 2.3.1.8
   Phosphate + Propionyl-CoA ⇌ CoA + Propionyl phosphate  (cytosol)
   Genes: 1133569_._3_._peg_._1330

4. ATP:propanoate phosphotransferase, EC 2.7.2.1, 2.7.2.15
   ATP + Propionate ⇌ ADP + Propionyl phosphate  (cytosol)
   Genes: 1133569_._3_._peg_._1716 or 1133569_._3_._peg_._2174 or 1133569_._3_._peg_._2175 or 1133569_._3_._peg_._225 or 1133569_._3_._peg_._953

5. 3-oxopropanoate:NADP+ oxidoreductase (CoA-malonylating), EC 1.2.1.-, 1.2.1.18, 1.2.1.75
   NADP + CoA + 3-Oxopropanoate ⇌ NADPH + H+ + Malonyl-CoA  (cytosol)
   Genes: 1133569_._3_._peg_._2102

6. glycerone-phosphate phosphate-lyase (methylglyoxal-forming), EC 4.2.3.3
   Glycerone-phosphate → Phosphate + 2-Oxopropanal  (cytosol)
   Genes: 1133569_._3_._peg_._496

7. 2-Hydroxybutyrate:NAD+ oxidoreductase, EC 1.1.1.27
   NAD + 2-Hydroxybutyrate ⇌ NADH + H+ + 2-Oxobutyrate  (cytosol)
   Genes: 1133569_._3_._peg_._1556 or 1133569_._3_._peg_._39 or 1133569_._3_._peg_._819 or 1133569_._3_._peg_._999

Genes: 1133569_._3_._peg_._630, 1133569_._3_._peg_._2102, 1133569_._3_._peg_._496, 1133569_._3_._peg_._1330, 1133569_._3_._peg_._1716, 1133569_._3_._peg_._2174, 1133569_._3_._peg_._2175, 1133569_._3_._peg_._225, 1133569_._3_._peg_._953, 1133569_._3_._peg_._1556, 1133569_._3_._peg_._39, 1133569_._3_._peg_._819, 1133569_._3_._peg_._999

Subsystem: Propanoate metabolism